# Phosphatidylcholine Biosynthesis PC(18:1(11Z)/18:3(6Z,9Z,12Z)) (SMP0086898, PW087917)

Organism: Rattus norvegicus
Category: Metabolite Pathway / Metabolic
Propagated by homology from PW015270

## Description
Phosphatidylcholines (PC) are a class of phospholipids that incorporate a phosphocholine headgroup into a diacylglycerol backbone. They are the most abundant phospholipid in eukaryotic cell membranes and has both structural and signalling roles. In eukaryotes, there exist two phosphatidylcholine biosynthesis pathways: the Kennedy pathway and the methylation pathway. The Kennedy pathway begins with the direct phosphorylation of free choline into phosphocholine followed by conversion into CDP-choline and subsequently phosphatidylcholine. It is the major synthesis route in animals. The methylation pathway involves the 3 successive methylations of phosphatidylethanolamine to form phosphatidylcholine. The first reaction of the Kennedy pathway involves the cytosol-localized enzyme choline/ethanolamine kinase catalyzing the conversion of choline into phosphocholine. Second, choline-phosphate cytidylyltransferase, localized to the endoplasmic reticulum membrane, catalyzes the conversion of phosphocholine to CDP-choline. Last, choline/ethanolaminephosphotransferase catalyzes phosphatidylcholine biosynthesis from CDP-choline. It requires either magnesium or manganese ions as cofactors. A parallel Kennedy pathway forms phosphatidylethanolamine from ethanolamine - the only difference being a different enzyme, ethanolamine-phosphate cytidylyltransferase, catalyzing the second step. Phosphatidylethanolamine is also synthesized from phosphatidylserine in the mitochondrial membrane by phosphatidylserine decarboxylase. Phosphatidylethanolamine funnels into the methylation pathway in which phosphatidylethanolamine N-methyltransferase (PEMT) then catalyzes three sequential N-methylation steps to convert phosphatidylethanolamine to phosphatidylcholine. PEMT uses S-adenosyl-L-methionine as a methyl donor.

## Steps
1. PS(18:1(11Z)/18:3(6Z,9Z,12Z)) => Carbon dioxide + PE(18:1(11Z)/18:3(6Z,9Z,12Z)); catalysed by Phosphatidylserine decarboxylase proenzyme, mitochondrial (Pisd)
2. Transport: PE(18:1(11Z)/18:3(6Z,9Z,12Z)) [Endoplasmic Reticulum Membrane] => PE(18:1(11Z)/18:3(6Z,9Z,12Z)) [Mitochondrial membrane]
3. Transport: PE(18:1(11Z)/18:3(6Z,9Z,12Z)) [Mitochondrial Inner Membrane] => PE(18:1(11Z)/18:3(6Z,9Z,12Z)) [Mitochondrial membrane]
4. PE(18:1(11Z)/18:3(6Z,9Z,12Z)) + S-Adenosylmethionine => PE-NMe(18:1(11Z)/18:3(6Z,9Z,12Z)) + S-Adenosylhomocysteine; catalysed by Phosphatidylethanolamine N-methyltransferase (Pemt)
5. PE-NMe(18:1(11Z)/18:3(6Z,9Z,12Z)) + S-Adenosylmethionine => S-Adenosylhomocysteine + PE-NMe2(18:1(11Z)/18:3(6Z,9Z,12Z)); catalysed by Phosphatidylethanolamine N-methyltransferase (Pemt); EC 2.1.1.71
6. PE-NMe2(18:1(11Z)/18:3(6Z,9Z,12Z)) + S-Adenosylmethionine => S-Adenosylhomocysteine + PC(18:1(11Z)/18:3(6Z,9Z,12Z)); catalysed by Phosphatidylethanolamine N-methyltransferase (Pemt); EC 2.1.1.71
7. Transport: PC(18:1(11Z)/18:3(6Z,9Z,12Z)) [Endoplasmic Reticulum Membrane] => PC(18:1(11Z)/18:3(6Z,9Z,12Z)) [Mitochondrial membrane]
8. Ethanolamine + Adenosine triphosphate => Adenosine diphosphate + Hydrogen Ion + O-Phosphoethanolamine; catalysed by Choline/ethanolamine kinase (Chka); EC 2.7.1.82
9. Cytidine triphosphate + O-Phosphoethanolamine => CDP-Ethanolamine + Pyrophosphate; catalysed by Ethanolamine-phosphate cytidylyltransferase (Pcyt2); EC 2.7.7.14
10. CDP-Ethanolamine + DG(18:1(11Z)/18:3(6Z,9Z,12Z)/0:0) => Cytidine monophosphate + PE(18:1(11Z)/18:3(6Z,9Z,12Z)); catalysed by Cholinephosphotransferase 1 (Chpt1)
11. Choline + Adenosine triphosphate => Adenosine diphosphate + Phosphorylcholine; catalysed by Choline/ethanolamine kinase (Chka)
12. Cytidine triphosphate + Phosphorylcholine => CDP-Choline + Pyrophosphate; catalysed by Choline-phosphate cytidylyltransferase (Pcyt1a); EC 2.7.7.15
13. DG(18:1(11Z)/18:3(6Z,9Z,12Z)/0:0) + CDP-Choline => Cytidine monophosphate + Hydrogen Ion + PC(18:1(11Z)/18:3(6Z,9Z,12Z)); catalysed by Cholinephosphotransferase 1 (Chpt1)

## Proteins
Phosphatidylethanolamine N-methyltransferase (Pemt, Q08388); Phosphatidylserine decarboxylase proenzyme, mitochondrial (Pisd, D3ZAW2); Choline-phosphate cytidylyltransferase A (Pcyt1a, P19836); Ethanolamine-phosphate cytidylyltransferase (Pcyt2, O88637); Choline kinase alpha (Chka, Q01134); Cholinephosphotransferase 1 (Chpt1, Q66H21)

## Metabolites
Adenosine diphosphate; Adenosine triphosphate; CDP-Choline; CDP-Ethanolamine; Carbon dioxide; Choline; Cytidine monophosphate; Cytidine triphosphate; DG(18:1(11Z)/18:3(6Z,9Z,12Z)/0:0); Ethanolamine; Hydrogen Ion; O-Phosphoethanolamine; PC(18:1(11Z)/18:3(6Z,9Z,12Z)); PE(18:1(11Z)/18:3(6Z,9Z,12Z)); PE-NMe(18:1(11Z)/18:3(6Z,9Z,12Z)); PE-NMe2(18:1(11Z)/18:3(6Z,9Z,12Z)); PS(18:1(11Z)/18:3(6Z,9Z,12Z)); Phosphorylcholine; Pyrophosphate; S-Adenosylhomocysteine; S-Adenosylmethionine

## References
PMID 10493918, PMID 15489334, PMID 22673903, PMID 2166941, PMID 8381041